One subsystem of AGORA2 Staphylococcus aureus M0240, a genome-scale metabolic model of Staphylococcus aureus M0240, version 2.01: 11 reactions and 3 genes.

reaction | equation | compartment | EC | gene rule | PMID
Cobinamide adenyltransferase | ATP + Cobinamide + proton ⇌ Adenosyl cobinamide + triphosphate(5-) | cytosol | 2.5.1.17 | - | -
Adenosyl cobinamide kinase | Adenosyl cobinamide + ATP → Adenosyl cobinamide phosphate + ADP + proton | cytosol | 2.7.1.156 | - | -
Adenosyl cobinamide phosphate guanyltransferase | Adenosyl cobinamide phosphate + GTP + proton → Adenosine-GDP-cobinamide + Diphosphate | cytosol | 2.7.1.156 | - | -
Adenosylcobalamin 5-phosphate synthase | Adenosine-GDP-cobinamide + N1-(alpha-D-ribosyl)-5,6-dimethylbenzimidazole → Adenosylcobalamin + GMP + proton | cytosol | 3.1.3.73 | - | -
cob(I)alamin adenosyltransferase | ATP + Cob(I)alamin + proton ⇌ Adenosylcobalamin + triphosphate(5-) | cytosol | 2.5.1.17 | - | -
Oxygen Independent coproporphyrinogen-III oxidase | 2 S-Adenosyl-L-methionine + Coproporphyrinogen III → 2 Carbon dioxide + 2 5-Deoxyadenosine + 2 L-methionine + Protoporphyrinogen IX | cytosol | 1.3.99.22 | - | -
alpha-ribazole 5-phosphate phosphatase | N1-(5-Phospho-alpha-D-ribosyl)-5,6-dimethylbenzimidazole + Water → hydrogenphosphate + N1-(alpha-D-ribosyl)-5,6-dimethylbenzimidazole | cytosol | 3.1.3.- | - | -
S adenosyl L methionine uroporphyrinogen III C methyltransferase | S-Adenosyl-L-methionine + Uroporphyrinogen III ⇌ S-Adenosyl-L-homocysteine + proton + Precorrin 1 | cytosol | - | B956_RS05800 | -
S adenosyl L methionine precorrin 1 C methyltransferase | S-Adenosyl-L-methionine + Precorrin 1 ⇌ S-Adenosyl-L-homocysteine + dihydrosirohydrochlorin | cytosol | - | B956_RS05800 | -
sirohydrochlorin dehydrogenase (NAD) | dihydrosirohydrochlorin + Nicotinamide adenine dinucleotide → proton + Nicotinamide adenine dinucleotide - reduced + sirohydrochlorin | cytosol | 1.3.1.76, 2.1.1.107 | 1224923.3.2274_2.peg or 1224923.3.2491_1.peg | -
sirohydrochlorin ferrochelatase | Fe2+ + sirohydrochlorin → 3 proton + Siroheme | cytosol | 2.1.1.107, 1.3.1.76, 4.99.1.4 | - | -

Genes: B956_RS05800, 1224923.3.2274_2.peg, 1224923.3.2491_1.peg

Subsystem: Vitamin B12 metabolism